Cardiolipin Biosynthesis CL(a-13:0/i-22:0/i-19:0/a-25:0) (SMP0048715, PW049623)

Organism: Homo sapiens
Category: Disease

Summary:
Cardiolipin (CL) is an important component of the inner mitochondrial membrane where it constitutes about 20% of the total lipid composition. It is essential for the optimal function of numerous enzymes that are involved in mitochondrial energy metabolism. (Wikipedia) Cardiolipin biosynthesis occurs mainly in the mitochondria, but there also exists an alternative synthesis route for CDP-diacylglycerol that takes place in the endoplasmic reticulum. This second route may supplement this pathway. All membrane-localized enzymes are coloured dark green in the image. First, dihydroxyacetone phosphate (or glycerone phosphate) from glycolysis is used by the cytosolic enzyme glycerol-3-phosphate dehydrogenase [NAD(+)] to synthesize sn-glycerol 3-phosphate. Second, the mitochondrial outer membrane enzyme glycerol-3-phosphate acyltransferase esterifies an acyl-group to the sn-1 position of sn-glycerol 3-phosphate to form 1-acyl-sn-glycerol 3-phosphate (lysophosphatidic acid or LPA). Third, the enzyme 1-acyl-sn-glycerol-3-phosphate acyltransferase converts LPA into phosphatidic acid (PA or 1,2-diacyl-sn-glycerol 3-phosphate) by esterifying an acyl-group to the sn-2 position of the glycerol backbone. PA is then transferred to the inner mitochondrial membrane to continue cardiolipin synthesis. Fourth, magnesium-dependent phosphatidate cytidylyltransferase catalyzes the conversion of PA into CDP-diacylglycerol. Fifth, CDP-diacylglycerol--glycerol-3-phosphate 3-phosphatidyltransferase synthesizes phosphatidylglycerophosphate (PGP). Sixth, phosphatidylglycerophosphatase and protein-tyrosine phosphatase dephosphorylates PGP to form phosphatidylglycerol (PG). Last, cardiolipin synthase catalyzes the synthesis of cardiolipin by transferring a phosphatidyl group from a second CDP-diacylglycerol to PG. It requires a divalent metal cation cofactor. Newly synthesized cardiolipins undergo remodeling, a process carried out by the enzyme tafazzin. A mutated tafazzin gene disrupts this post-synthetic remodeling and causes Barth syndrome (BTHS), an X-linked human disease (PMID: 16973164). BTHS patients seem to lack acyl specificity and consequently, many potential cardiolipin species can exist (PMID: 16226238).

Steps:
1. NADH + Dihydroxyacetone phosphate + Hydrogen Ion => NAD + Glycerol 3-phosphate; enzyme: Glycerol-3-phosphate dehydrogenase [NAD(+)], cytoplasmic (GPD1)
2. Anteisotridecanoyl-CoA + Glycerol 3-phosphate => Coenzyme A + LPA(a-13:0/0:0); enzyme: Glycerol-3-phosphate acyltransferase 1, mitochondrial (GPAM)
3. LPA(a-13:0/0:0) + Isodocosanoyl-CoA => Coenzyme A + PA(a-13:0/i-22:0); enzyme: 1-acyl-sn-glycerol-3-phosphate acyltransferase epsilon (AGPAT5)
4. Cytidine triphosphate + PA(a-13:0/i-22:0) => CDP-DG(a-13:0/i-22:0) + Pyrophosphate; enzyme: Phosphatidate cytidylyltransferase 2 (CDS2); EC 2.7.7.41
5. CDP-DG(a-13:0/i-22:0) + Glycerol 3-phosphate => PGP(a-13:0/i-22:0) + Cytidine monophosphate; enzyme: CDP-diacylglycerol--glycerol-3-phosphate 3-phosphatidyltransferase, mitochondrial (PGS1); EC 2.7.8.5
6. PGP(a-13:0/i-22:0) + Water => PG(a-13:0/i-22:0) + Phosphate; enzyme: Phosphatidylglycerophosphatase and protein-tyrosine phosphatase 1 (PTPMT1)
7. PG(a-13:0/i-22:0) + CDP-DG(i-19:0/a-25:0) => Cytidine monophosphate + CL(a-13:0/i-22:0/i-19:0/a-25:0); enzyme: Cardiolipin synthase (CRLS1)

Linked pathways:
Glycolysis via Dihydroxyacetone phosphate

Proteins:
Phosphatidate cytidylyltransferase 2 (CDS2, O95674); Cardiolipin synthase (CRLS1, Q9UJA2); CDP-diacylglycerol--glycerol-3-phosphate 3-phosphatidyltransferase, mitochondrial (PGS1, Q32NB8); Glycerol-3-phosphate acyltransferase 1, mitochondrial (GPAM, Q9HCL2); Glycerol-3-phosphate dehydrogenase [NAD(+)], cytoplasmic (GPD1, P21695); Phosphatidylglycerophosphatase and protein-tyrosine phosphatase 1 (PTPMT1, Q8WUK0); 1-acyl-sn-glycerol-3-phosphate acyltransferase epsilon (AGPAT5, Q9NUQ2)

Metabolites:
Anteisotridecanoyl-CoA; CDP-DG(a-13:0/i-22:0); CDP-DG(i-19:0/a-25:0); CL(a-13:0/i-22:0/i-19:0/a-25:0); Coenzyme A; Cytidine monophosphate; Cytidine triphosphate; Dihydroxyacetone phosphate; Glycerol 3-phosphate; Hydrogen Ion; Isodocosanoyl-CoA; LPA(a-13:0/0:0); NAD; NADH; PA(a-13:0/i-22:0); PG(a-13:0/i-22:0); PGP(a-13:0/i-22:0); Phosphate; Pyrophosphate; Water

References:
PMID 16678169, PMID 21173190, PMID 22409430, PMID 18238778, PMID 16460752, PMID 24549054, PMID 7772607, PMID 14702039, PMID 17974005